Cardiolipin Biosynthesis CL(i-12:0/16:0/23:0/a-25:0) (SMP0315116)

Organism: Mus musculus
Category: Metabolite Pathway / Metabolic

Summary:
Cardiolipin (CL) is an important component of the inner mitochondrial membrane where it constitutes about 20% of the total lipid composition. It is essential for the optimal function of numerous enzymes that are involved in mitochondrial energy metabolism (Wikipedia). Cardiolipin biosynthesis occurs mainly in the mitochondria, but there also exists an alternative synthesis route for CDP-diacylglycerol that takes place in the endoplasmic reticulum. This second route may supplement this pathway. All membrane-localized enzymes are coloured dark green in the image. First, dihydroxyacetone phosphate (or glycerone phosphate) from glycolysis is used by the cytosolic enzyme glycerol-3-phosphate dehydrogenase [NAD(+)] to synthesize sn-glycerol 3-phosphate. Second, the mitochondrial outer membrane enzyme glycerol-3-phosphate acyltransferase esterifies an acyl-group to the sn-1 position of sn-glycerol 3-phosphate to form 1-acyl-sn-glycerol 3-phosphate (lysophosphatidic acid or LPA). Third, the enzyme 1-acyl-sn-glycerol-3-phosphate acyltransferase converts LPA into phosphatidic acid (PA or 1,2-diacyl-sn-glycerol 3-phosphate) by esterifying an acyl-group to the sn-2 position of the glycerol backbone. PA is then transferred to the inner mitochondrial membrane to continue cardiolipin synthesis. Fourth, magnesium-dependent phosphatidate cytidylyltransferase catalyzes the conversion of PA into CDP-diacylglycerol. Fifth, CDP-diacylglycerol--glycerol-3-phosphate 3-phosphatidyltransferase synthesizes phosphatidylglycerophosphate (PGP). Sixth, phosphatidylglycerophosphatase and protein-tyrosine phosphatase dephosphorylates PGP to form phosphatidylglycerol (PG). Last, cardiolipin synthase catalyzes the synthesis of cardiolipin by transferring a phosphatidyl group from a second CDP-diacylglycerol to PG. It requires a divalent metal cation cofactor.

Proteins:
Glycerol-3-phosphate dehydrogenase [NAD(+)], cytoplasmic (Gpd1, P13707); Glycerol-3-phosphate dehydrogenase [NAD(+)], cytoplasmic (Gpd1, Q5DTS5); 1-Acyl-sn-glycerol-3-phosphate acyltransferase epsilon (Agpat5, Q9D1E8); 1-acyl-sn-glycerol-3-phosphate acyltransferase epsilon (Agpat5, Q8CGN6); Phosphatidate cytidylyltransferase 2 (Cds2, Q99L43); Phosphatidate cytidylyltransferase 2 (Cds2, Q6NSU1); CDP-diacylglycerol--glycerol-3-phosphate 3-phosphatidyltransferase, mitochondrial (Pgs1, Q8BHF7); CDP-diacylglycerol--glycerol-3-phosphate 3-phosphatidyltransferase, mitochondrial (Pgs1, Q8R4R7); Phosphatidylglycerophosphatase and protein-tyrosine phosphatase 1 (Ptpmt1, Q66GT5); Phosphatidylglycerophosphatase and protein-tyrosine phosphatase 1 (Ptpmt1, Q9D622); Glycerol-3-phosphate acyltransferase; Cardiolipin synthase

Genes in the diagram:
Gpam, Crls1

Metabolites:
Coenzyme A; Cytidine monophosphate; Cytidine triphosphate; Dihydroxyacetone phosphate; Glycerol 3-phosphate; Hydrogen Ion; Isododecanoyl-CoA; LysoPA(i-12:0/0:0); NAD; NADH; PG(16:0/16:0); Phosphate; Pyrophosphate; Water

Reactions among these elements:
1. Dihydroxyacetone phosphate + NADH => Glycerol 3-phosphate + NAD; enzyme: Glycerol-3-phosphate dehydrogenase [NAD(+)], cytoplasmic (Gpd1)
2. Isododecanoyl-CoA + Glycerol 3-phosphate => Coenzyme A + LysoPA(i-12:0/0:0); enzyme: Glycerol-3-phosphate acyltransferase

References:
PMID 3027100, PMID 3755721, PMID 3015943, PMID 1721057, PMID 16682971, PMID 16141072